Path2Models BMID000000140953: Histidine metabolism
Organism: Ralstonia solanacearum CFBP2957
15 reactions and 18 genes.
The model assigns no subsystems; reactions are grouped by the KEGG pathway of their KEGG reaction, so a group may be only a fragment of its pathway. Arrows are two-way because the pipeline did not curate directions.

1. 4-imidazolone-5-propanoate amidohydrolase (MNXR55662_i), EC 3.5.2.7
   H(+) + H2O + 4-Imidazolone-5-propanoate <-> H(+) + N-formimidoyl-L-glutamate(1-)  (intracellular)
   Genes: RCFBP_10803
   KEGG R02288

2. N-Formimino-L-glutamate formiminohydrolase (MNXR33152_i), EC 3.5.3.8
   H2O + N-formimidoyl-L-glutamate(1-) <-> formamide + L-glutamate  (intracellular)
   Genes: RCFBP_10802
   KEGG R02285

3. 5-Amino-2-oxopentanoate:2-oxoglutarate aminotransferase (MNXR31722_i), EC 2.6.1.9
   3-(imidazol-4-yl)-2-oxopropyl phosphate(2-) + L-glutamate <-> L-histidinol phosphate(1-) + 2-oxoglutarate  (intracellular)
   Genes: RCFBP_10500 or RCFBP_20576
   KEGG R03243

4. R04558 (MNXR31741_i), EC 2.4.2.-, 4.1.3.-
   H(+) + D-erythro-1-(imidazol-4-yl)glycerol 3-phosphate(2-) + 5-amino-1-(5-phospho-D-ribosyl)imidazole-4-carboxamide(2-) + L-glutamate <-> 5-[(5-phospho-1-deoxy-D-ribulos-1-ylimino)methylamino]-1-(5-phospho-D-ribosyl)imidazole-4-carboxamide + L-glutamine zwitterion  (intracellular)
   Genes: RCFBP_10505 or RCFBP_10503
   KEGG R04558

5. N-(5'-Phospho-D-ribosylformimino)-5-amino-1- (5''-phospho-D-ribosyl)-4-imidazolecarboxamide ketol-isomerase (MNXR4439_i), EC 5.3.1.16
   1-(5-phospho-D-ribosyl)-5-[(5-phospho-D-ribosylamino)methylideneamino]imidazole-4-carboxamide(4-) <-> 5-[(5-phospho-1-deoxy-D-ribulos-1-ylimino)methylamino]-1-(5-phospho-D-ribosyl)imidazole-4-carboxamide  (intracellular)
   Genes: RCFBP_10504
   KEGG R04640

6. 5-Formiminotetrahydrofolate:L-glutamate N-formiminotransferase (MNXR32839_i), EC 2.1.2.5, 4.3.1.4
   L-glutamate + 5-formimidoyltetrahydrofolate(2-) <-> N-formimidoyl-L-glutamate(1-) + (6S)-5,6,7,8-tetrahydrofolate  (intracellular)
   Genes: RCFBP_10802
   KEGG R02287

7. 4,5-Dihydro-4-oxo-5-imidazolepropanoate hydro-lyase (MNXR56038_i), EC 4.2.1.49
   H(+) + 4-Imidazolone-5-propanoate <-> H(+) + H2O + trans-urocanate  (intracellular)
   Genes: RCFBP_10800
   KEGG R02914

8. L-histidine ammonia-lyase (urocanate-forming) (MNXR2963_i), EC 4.3.1.3
   NH4(+) + trans-urocanate <-> L-histidine zwitterion  (intracellular)
   Genes: RCFBP_10801
   KEGG R01168

9. L-histidinal:NAD+ oxidoreductase (MNXR59227_i), EC 1.1.1.23
   H2O + L-histidinal + NAD(+) <-> 2 H(+) + NADH(2-) + L-histidine zwitterion  (intracellular)
   Genes: RCFBP_10499
   KEGG R01163

10. Imidazole acetaldehyde:NAD+ oxidoreductase (MNXR3098_i), EC 1.2.1.3
   2 H(+) + NADH(2-) + imidazole-4-acetate <-> imidazole-4-acetaldehyde + H2O + NAD(+)  (intracellular)
   Genes: RCFBP_10309 or RCFBP_11081 or RCFBP_21293
   KEGG R04065

11. L-Histidinol:NAD+ oxidoreductase (MNXR58251_i), EC 1.1.1.23
   H(+) + NADH(2-) + L-histidinal <-> L-histidinol(1+) + NAD(+)  (intracellular)
   Genes: RCFBP_10499
   KEGG R03012

12. 1-(5-phospho-D-ribosyl)-ATP:diphosphate phospho-alpha-D-ribosyl-transferase (MNXR55088_i), EC 2.4.2.17
   ATP + 5-phosphoribosyl diphosphate <-> diphosphate(3-) + 1-(5-phospho-D-ribosyl)-ATP  (intracellular)
   Genes: RCFBP_10498 or RCFBP_20208
   KEGG R01071

13. Phosphoribosyl-ATP pyrophosphohydrolase (MNXR4426_i), EC 3.6.1.31
   H(+) + diphosphate(3-) + 1-(5-phosphoribosyl)-5'-AMP <-> 1-(5-phospho-D-ribosyl)-ATP + H2O  (intracellular)
   Genes: RCFBP_10507
   KEGG R04035

14. D-erythro-1-(Imidazol-4-yl)glycerol 3-phosphate hydro-lyase (MNXR3090_i), EC 4.2.1.19
   3-(imidazol-4-yl)-2-oxopropyl phosphate(2-) + H2O <-> D-erythro-1-(imidazol-4-yl)glycerol 3-phosphate(2-)  (intracellular)
   Genes: RCFBP_10501
   KEGG R03457

15. 1-(5-phospho-D-ribosyl)-AMP 1,6-hydrolase (MNXR4424_i), EC 3.5.4.19
   1-(5-phospho-D-ribosyl)-5-[(5-phospho-D-ribosylamino)methylideneamino]imidazole-4-carboxamide(4-) <-> 1-(5-phosphoribosyl)-5'-AMP + H2O  (intracellular)
   Genes: RCFBP_10506
   KEGG R04037